Path2Models BMID000000141006: Phenylalanine, tyrosine and tryptophan biosynthesis
Organism: Escherichia coli O157:H7 str. EDL933
33 reactions and 21 genes.
The model assigns no subsystems; reactions are grouped by the KEGG pathway of their KEGG reaction, so a group may be only a fragment of its pathway. Arrows are two-way because the pipeline did not curate directions.

1. L-serine hydro-lyase [adding 1-C-(indol-3-yl)glycerol 3-phosphate; L-tryptophan and glyceraldehyde-3-phosphate-forming], EC 4.2.1.20
   H2O + D-glyceraldehyde 3-phosphate + L-tryptophan zwitterion ⇌ L-serine + (1S,2R)-1-C-(indol-3-yl)glycerol 3-phosphate(2-)  (intracellular)
   Genes: Z2550 or Z2551
   KEGG R02722

2. (1S,2R)-1-C-(indol-3-yl)glycerol 3-phosphate D-glyceraldehyde-3-phosphate-lyase, EC 4.1.2.8, 4.2.1.20
   indole + D-glyceraldehyde 3-phosphate ⇌ (1S,2R)-1-C-(indol-3-yl)glycerol 3-phosphate(2-)  (intracellular)
   Genes: Z2551
   KEGG R02340

3. 1-(2-Carboxyphenylamino)-1-deoxy-D-ribulose-5-phosphate carboxy-lyase(cyclizing), EC 4.1.1.48
   H(+) + 1-(2-carboxylatophenylamino)-1-deoxy-D-ribulose 5-phosphate(3-) ⇌ CO(2) + H2O + (1S,2R)-1-C-(indol-3-yl)glycerol 3-phosphate(2-)  (intracellular)
   Genes: Z2549
   KEGG R03508

4. prephenate hydro-lyase (decarboxylating; phenylpyruvate-forming), EC 1.3.1.12, 4.2.1.51, 4.2.1.91
   H(+) + prephenate ⇌ CO(2) + H2O + keto-phenylpyruvate  (intracellular)
   Genes: Z3891
   KEGG R01373

5. L-arogenate hydro-lyase (decarboxylating; L-phenylalanine-forming), EC 4.2.1.51, 4.2.1.91
   H(+) + L-arogenate(1-) ⇌ CO(2) + H2O + L-phenylalanine  (intracellular)
   Genes: Z3891
   KEGG R00691

6. Prephenate:NAD+ oxidoreductase(decarboxylating), EC 1.3.1.12, 1.3.1.43, 1.3.1.52
   prephenate + NAD(+) ⇌ NADH(2-) + CO(2) + 3-(4-hydroxyphenyl)pyruvate  (intracellular)
   Genes: Z3892
   KEGG R01728

7. L-tyrosine:2-oxoglutarate aminotransferase, EC 2.6.1.1, 2.6.1.5, 2.6.1.57, 2.6.1.9
   2-oxoglutarate + L-tyrosine zwitterion ⇌ 3-(4-hydroxyphenyl)pyruvate + L-glutamate  (intracellular)
   Genes: Z1275 or Z3183 or Z5652
   KEGG R00734

8. Prephenate:NADP+ oxidoreductase(decarboxylating), EC 1.3.1.13, 1.3.1.43
   CO(2) + 3-(4-hydroxyphenyl)pyruvate + NADPH ⇌ NADP(+) + prephenate  (intracellular)
   Genes: Z3892
   KEGG R01730

9. Shikimate:NADP+ 3-oxidoreductase, EC 1.1.1.25, 1.1.1.282
   H(+) + NADPH + 3-Dehydroshikimate ⇌ NADP(+) + shikimate  (intracellular)
   Genes: Z2720 or Z4652
   KEGG R02413

10. L-quinate:NADP+ 3-oxidoreductase, EC 1.1.1.282
   H(+) + (-)-3-dehydroquinate + NADPH ⇌ (-)-quinate + NADP(+)  (intracellular)
   Genes: Z2720
   KEGG R06846

11. L-quinate:NAD+ 3-oxidoreductase, EC 1.1.1.24, 1.1.1.282
   H(+) + NADH(2-) + (-)-3-dehydroquinate ⇌ (-)-quinate + NAD(+)  (intracellular)
   Genes: Z2720
   KEGG R01872

12. shikimate:NAD+ 3-oxidoreductase, EC 1.1.1.-, 1.1.1.25, 1.1.1.282
   H(+) + NADH(2-) + 3-Dehydroshikimate ⇌ shikimate + NAD(+)  (intracellular)
   Genes: Z2720 or Z4652
   KEGG R06847

13. L-phenylalanine:NAD+ oxidoreductase (deaminating), EC 1.4.1.20, 1.4.1.9
   H2O + NAD(+) + L-phenylalanine ⇌ H(+) + NADH(2-) + NH4(+) + keto-phenylpyruvate  (intracellular)
   Genes: Z1275 or Z3183 or Z5652
   KEGG R00688

14. chorismate pyruvate-lyase (amino-accepting; anthranilate-forming), EC 4.1.3.27
   H(+) + anthranilate + H2O + pyruvate ⇌ NH4(+) + chorismate(2-)  (intracellular)
   Genes: Z2546m or Z2548
   KEGG R00985

15. 5-O-(1-Carboxyvinyl)-3-phosphoshikimate phosphate-lyase (chorismate-forming), EC 4.2.3.5
   chorismate(2-) + phosphate ⇌ 5-O-(1-carboxylatovinyl)-3-phosphonatoshikimate  (intracellular)
   Genes: Z3592
   KEGG R01714

16. Phosphoenolpyruvate:3-phosphoshikimate 5-O-(1-carboxyvinyl)-transferase, EC 2.5.1.19
   3-phosphoshikimate + phosphoenolpyruvate ⇌ 5-O-(1-carboxylatovinyl)-3-phosphonatoshikimate + phosphate  (intracellular)
   Genes: Z1254
   KEGG R03460

17. Chorismate pyruvate-lyase (amino-accepting), EC 4.1.3.27
   H(+) + anthranilate + pyruvate + L-glutamate ⇌ chorismate(2-) + L-glutamine zwitterion  (intracellular)
   Genes: Z2546m or Z2548
   KEGG R00986

18. Chorismate pyruvatemutase, EC 5.4.99.5
   chorismate(2-) ⇌ prephenate  (intracellular)
   Genes: Z3891 or Z3892
   KEGG R01715

19. L-arogenate:2-oxoglutarate aminotransferase, EC 2.6.1.57, 2.6.1.78
   oxaloacetate + L-arogenate(1-) ⇌ L-aspartate(1-) + prephenate  (intracellular)
   Genes: Z5652
   KEGG R01731

20. L-arogenate:2-oxoglutarate aminotransferase, EC 2.6.1.79
   2-oxoglutarate + L-arogenate(1-) ⇌ prephenate + L-glutamate  (intracellular)
   Genes: Z5652
   KEGG R07276

21. L-Phenylalanine:2-oxoglutarate aminotransferase, EC 2.6.1.1, 2.6.1.24, 2.6.1.42, 2.6.1.5, 2.6.1.57, 2.6.1.58, 2.6.1.60, 2.6.1.7, 2.6.1.9
   2-oxoglutarate + L-phenylalanine ⇌ keto-phenylpyruvate + L-glutamate  (intracellular)
   Genes: Z5652 or Z3183 or Z1275
   KEGG R00694

22. L-Phenylalanine:oxygen oxidoreductase (deaminating), EC 1.4.3.2
   H2O + dioxygen + L-phenylalanine ⇌ NH4(+) + keto-phenylpyruvate + hydrogen peroxide  (intracellular)
   Genes: Z1275 or Z3183 or Z5652
   KEGG R00689

23. L-Tyrosine:oxygen oxidoreductase (deaminating), EC 1.4.3.2
   H(+) + H2O + dioxygen + L-tyrosine zwitterion ⇌ H(+) + NH4(+) + 3-(4-hydroxyphenyl)pyruvate + hydrogen peroxide  (intracellular)
   Genes: Z1275 or Z3183 or Z5652
   KEGG R00729

24. L-tyrosine:pyruvate aminotransferase, EC 2.6.1.58
   pyruvate + L-tyrosine zwitterion ⇌ 3-(4-hydroxyphenyl)pyruvate + L-alanine zwitterion  (intracellular)
   Genes: Z1275 or Z3183 or Z5652
   KEGG R09254

25. L-phenylalanine:pyruvate aminotransferase, EC 2.6.1.58
   pyruvate + L-phenylalanine ⇌ keto-phenylpyruvate + L-alanine zwitterion  (intracellular)
   Genes: Z1275 or Z3183 or Z5652
   KEGG R00692

26. ATP:shikimate 3-phosphotransferase, EC 2.7.1.71
   H(+) + 3-phosphoshikimate + ADP ⇌ ATP + shikimate  (intracellular)
   Genes: Z0484 or Z4743
   KEGG R02412

27. Shikimate:pyrroloquinoline-quinone 3-oxidoreductase, EC 1.1.5.8, 1.1.99.25
   3-Dehydroshikimate + pyrroloquinoline quinol(3-) ⇌ pyrroloquinoline quinone + shikimate  (intracellular)
   Genes: Z2720 or Z4652
   KEGG R02415

28. L-serine hydro-lyase (adding indole; L-tryptophan-forming), EC 4.2.1.122, 4.2.1.20
   H2O + L-tryptophan zwitterion ⇌ indole + L-serine  (intracellular)
   Genes: Z2550 or Z2551
   KEGG R00674

29. Phosphoenolpyruvate:D-erythrose-4-phosphate C-(1-carboxyvinyl)transferase (phosphate hydrolysing, 2-carboxy-2-oxoethyl-forming), EC 2.5.1.54, 4.1.2.15
   H2O + D-erythrose 4-phosphate(2-) + phosphoenolpyruvate ⇌ 7-phospho-2-dehydro-3-deoxy-D-arabino-heptonate + phosphate  (intracellular)
   Genes: Z0924 or Z2733 or Z3893
   KEGG R01826

30. 2-Dehydro-3-deoxy-D-arabino-heptonate 7-phosphate phosphate-lyase (cyclyzing), EC 4.2.3.4, 4.6.1.3
   (-)-3-dehydroquinate + phosphate ⇌ 7-phospho-2-dehydro-3-deoxy-D-arabino-heptonate  (intracellular)
   Genes: Z4742
   KEGG R03083

31. N-(5-Phospho-D-ribosyl)anthranilate:pyrophosphate phosphoribosyl-transferase, EC 2.4.2.18
   anthranilate + 5-phosphoribosyl diphosphate ⇌ diphosphate(3-) + N-(5-phosphonato-beta-D-ribosyl)anthranilate  (intracellular)
   Genes: Z2548
   KEGG R01073

32. N-(5-Phospho-beta-D-ribosyl)anthranilate ketol-isomerase, EC 5.3.1.24
   N-(5-phosphonato-beta-D-ribosyl)anthranilate ⇌ 1-(2-carboxylatophenylamino)-1-deoxy-D-ribulose 5-phosphate(3-)  (intracellular)
   Genes: Z2549
   KEGG R03509

33. 3-Dehydroquinate hydro-lyase, EC 4.2.1.10
   H2O + 3-Dehydroshikimate ⇌ (-)-3-dehydroquinate  (intracellular)
   Genes: Z2721
   KEGG R03084